Cardiolipin Biosynthesis CL(14:1(11Z)/14:1(9Z)/14:1(9Z)/20:1(13Z)) (SMP0008670, PW009528)

Organism: Saccharomyces cerevisiae
Category: Metabolite Pathway / Metabolic

Description
The biosynthesis of cardiolipin (CL) begins in the endoplasmic reticulum. Glycerone phosphate interacts with an NADPH resulting in the release of NADP and glycerol 3-phosphate. Glycerol 3-phosphate reacts with glycerol-3-phosphate O-acyltransferase resulting in the release of 1-acyl-sn-glycerol 3-phosphate (lysophosphatidic acid or LysoPA). The resulting compound reacts with an acyl-CoA via lysophosphatidate acyltransferase, resulting in the release of a phosphatidic acid (PA or 1,2-diacyl-sn-glycerol 3-phosphate). Phosphatidic acid is transported to the mitochondrial outer membrane. Once in, it gets transported into the mitochondrial inner membrane. The phosphatidic acid reacts with cytidine triphosphate through a phosphatidate cytidyltransferase resulting in the release of a CDP-diacylglycerol (CDP-DG). The resulting compound reacts with a glycerol 3-phosphate through a CDP-diacylglycerol-glycerol-3-phosphate 3-phosphatidyltransferase resulting in the release of cytidine monophosphate and phosphatidylglycerophosphate (PGP). PGP reacts with phosphatidylglycerophosphatase GEP4 resulting in the release of phosphatidylglycerol (PG). PG reacts with a CDP-DG through a cardiolipin synthase resulting in the release of CL and cytidine monophosphate. Cardiolipin remodelling begins with the removal of an acyl chain to form 1-monolysocardiolipin (1-MLCL) via the lipase Cld1p. This is followed by the enzyme Taz1p transferring an acyl chain from a phospholipid (e.g. phosphatidylcholine) to reform cardiolipin.

Reactions
1. Hydrogen Ion + Glycerone phosphate + NADPH => NADP + Glycerol 3-phosphate
2. (2E)-Hexadecenoyl-CoA + Glycerol 3-phosphate => Coenzyme A + 1-palmitoylglycerol 3-phosphate; catalyst: Glycerol-3-phosphate O-acyltransferase (GPT2, SCT1)
3. Palmityl-CoA + 1-palmitoylglycerol 3-phosphate => Coenzyme A + PA(14:1(11Z)/14:1(9Z)); catalyst: oleoyl-CoA: lysophosphatidate acyltransferase (LOA1, ALE1, TGL4, SLC1, TGL5)
4. Transport: PA(14:1(11Z)/14:1(9Z)) [Mitochondrial Outer Membrane] => PA(14:1(11Z)/14:1(9Z)) [Inner Membrane]; transporter: Ups1/Mdm35p heterodimer (UPS1, MDM35)
5. Transport: PA(14:1(11Z)/14:1(9Z)) [Endoplasmic Reticulum] => PA(14:1(11Z)/14:1(9Z)) [Mitochondrial Outer Membrane]; transporter: ERMES COMPLEX (MMM1, MDM12, MDM10, MDM34)
6. PA(14:1(11Z)/14:1(9Z)) + Cytidine triphosphate + Hydrogen Ion => CDP-DG(14:1(11Z)/14:1(9Z)) + Pyrophosphate; catalyst: Phosphatidate cytidylyltransferase (CDS1, TAM41); EC 2.7.7.41
7. CDP-DG(14:1(11Z)/14:1(9Z)) + Glycerol 3-phosphate => Cytidine monophosphate + PGP(16:0/16:0) + Hydrogen Ion; catalyst: CDP-diacylglycerol--glycerol-3-phosphate 3-phosphatidyltransferase (PGS1); EC 2.7.8.5
8. Water + PGP(16:0/16:0) => PG(16:0/16:0) + Phosphate; catalyst: Phosphatidylglycerophosphatase GEP4, mitochondrial (GEP4); EC 3.1.3.27
9. CDP-DG(14:1(9Z)/20:1(13Z)) + PG(16:0/16:0) => Cytidine monophosphate + CL(14:1(11Z)/14:1(9Z)/14:1(9Z)/20:1(13Z)) + Hydrogen Ion; catalyst: Cardiolipin synthase (CMP-forming) (CRD1); EC 2.7.8.41
10. CL(14:1(11Z)/14:1(9Z)/14:1(9Z)/20:1(13Z)) => CL(14:1(11Z)/14:1(9Z)/14:1(9Z)/20:1(13Z)) (the change is not specified)
11. CL(14:1(11Z)/14:1(9Z)/14:1(9Z)/20:1(13Z)) => 1-MLCL(0:0/16:0/16:0/16:0); catalyst: lipase Cldp1 (CENPK1137D_3078)
12. 1-MLCL(0:0/16:0/16:0/16:0) => 2-MLCL(16:0/16:0/16:0/0:0)
13. 2-MLCL(16:0/16:0/16:0/0:0) => 2-MLCL(16:0/16:0/16:0/0:0) (the change is not specified)
14. 2-MLCL(16:0/16:0/16:0/0:0) => CL(14:1(11Z)/14:1(9Z)/14:1(9Z)/20:1(13Z)); catalyst: transacylase Taz1p (CENPK1137D_1833)

Proteins
Glycerol-3-phosphate O-acyltransferase 2 (GPT2, P36148); Glycerol-3-phosphate O-acyltransferase 1 (SCT1, P32784); acyl-CoA:lyso-phospholipid acyltransferase (ALE1, Q08548); Probable 1-acyl-sn-glycerol-3-phosphate acyltransferase (SLC1, P33333); Lipase 4 (TGL4, P36165); Lysophosphatidic acid:oleoyl-CoA acyltransferase 1 (LOA1, Q06508); Lipase 5 (TGL5, Q12043); CDP-diacylglycerol--glycerol-3-phosphate 3-phosphatidyltransferase (PGS1, P25578); Phosphatidate cytidylyltransferase, mitochondrial (TAM41, P53230); Phosphatidylglycerophosphatase GEP4, mitochondrial (GEP4, P38812); Protein UPS1, mitochondrial (UPS1, Q05776); Mitochondrial distribution and morphology protein 34 (MDM34, P53083); Phosphatidate cytidylyltransferase (CDS1, P38221); Mitochondrial distribution and morphology protein 35 (MDM35, O60200); Maintenance of mitochondrial morphology protein 1 (MMM1, P41800); Mitochondrial distribution and morphology protein 10 (MDM10, P18409); Mitochondrial distribution and morphology protein 12 (MDM12, Q92328); Cardiolipin synthase (CMP-forming) (CRD1, Q07560); lipase Cldp1 (CENPK1137D_3078, N1P9W4); transacylase Taz1p (CENPK1137D_1833, N1NWI7)

Metabolites
(2E)-Hexadecenoyl-CoA; 1-MLCL(0:0/16:0/16:0/16:0); 1-palmitoylglycerol 3-phosphate; 2-MLCL(16:0/16:0/16:0/0:0); CDP-DG(14:1(11Z)/14:1(9Z)); CDP-DG(14:1(9Z)/20:1(13Z)); CL(14:1(11Z)/14:1(9Z)/14:1(9Z)/20:1(13Z)); Coenzyme A; Cytidine monophosphate; Cytidine triphosphate; Glycerol 3-phosphate; Glycerone phosphate; Hydrogen Ion; NADP; NADPH; PA(14:1(11Z)/14:1(9Z)); PG(16:0/16:0); PGP(16:0/16:0); Palmityl-CoA; Phosphate; Pyrophosphate; Water

References
PMID 8196651, PMID 7961476, PMID 15210723, PMID 7476212, PMID 8789261, PMID 9169874, PMID 11544256, PMID 8196765, PMID 24374639, PMID 7608137, PMID 1332308, PMID 8972579, PMID 8203164